Amino sugar and nucleotide sugar metabolism in Mycobacterium intracellulare (strain ATCC 13950 / DSM 43223 / JCM 6384 / NCTC 13025 / 3600)
Subsystem of Path2Models BMID000000142432, a genome-scale metabolic model of Mycobacterium intracellulare (strain ATCC 13950 / DSM 43223 / JCM 6384 / NCTC 13025 / 3600). It holds 31 reactions and 31 genes.
The model assigns no subsystems; reactions are grouped by the KEGG pathway of their KEGG reaction, so a group may be only a fragment of its pathway. Arrows are two-way because the pipeline did not curate directions.

1. GDP-L-fucose:NADP+ 4-oxidoreductase (3,5-epimerizing), EC 1.1.1.271
   H(+) + GDP-4-dehydro-6-deoxy-alpha-D-mannose(2-) + NADPH <=> GDP-beta-L-fucose(2-) + NADP(+)  (intracellular)
   Genes: OCU_RS39975 [OCU_30890]

2. UDP-N-acetylmuramate:NADP+ oxidoreductase, EC 1.1.1.158
   H(+) + UDP-N-acetyl-3-O-(1-carboxylatovinyl)-alpha-D-glucosamine + NADPH <=> NADP(+) + UDP-N-acetyl-alpha-D-muramate  (intracellular)
   Genes: OCU_RS47020 [OCU_45330]

3. UDP-N-acetylmuramate:NADP+ oxidoreductase, EC 1.1.1.158
   H(+) + NADH(2-) + UDP-N-acetyl-3-O-(1-carboxylatovinyl)-alpha-D-glucosamine <=> UDP-N-acetyl-alpha-D-muramate + NAD(+)  (intracellular)
   Genes: OCU_RS47020 [OCU_45330]

4. UDP-glucose:NAD+ 6-oxidoreductase, EC 1.1.1.22
   H2O + UDP-D-glucose(2-) + 2 NAD(+) <=> 3 H(+) + 2 NADH(2-) + UDP-alpha-D-glucuronate(3-)  (intracellular)
   Genes: OCU_RS47835 [OCU_47050]

5. GDP-mannose 4,6-hydro-lyase (GDP-4-dehydro-6-deoxy-D-mannose-forming), EC 4.2.1.47
   H2O + GDP-4-dehydro-6-deoxy-alpha-D-mannose(2-) <=> GDP-alpha-D-mannose  (intracellular)
   Genes: gmd [OCU_30900] or OCU_RS40030 [OCU_31020]

6. GTP:alpha-D-mannose-1-phosphate guanylyltransferase, EC 2.7.7.13
   H(+) + GTP + alpha-D-mannose 1-phosphate(2-) <=> diphosphate(3-) + GDP-alpha-D-mannose  (intracellular)
   Genes: manB [OCU_40780]

7. GDP:D-mannose-1-phosphate guanylyltransferase, EC 2.7.7.22
   H(+) + GDP-alpha-D-mannose + phosphate <=> H(+) + GDP(2-) + alpha-D-mannose 1-phosphate(2-)  (intracellular)
   Genes: manB [OCU_40780]

8. D-mannose 6-phosphate 1,6-phosphomutase, EC 5.4.2.8
   alpha-D-mannose 1-phosphate(2-) <=> D-mannopyranose 6-phosphate(2-)  (intracellular)
   Genes: OCU_RS44745 [OCU_40700] or OCU_RS45105 [OCU_41430]

9. D-mannose-6-phosphate aldose-ketose-isomerase, EC 5.3.1.8
   beta-D-fructofuranose 6-phosphate(2-) <=> D-mannopyranose 6-phosphate(2-)  (intracellular)
   Genes: manA [OCU_40680]

10. UTP:alpha-D-glucose-1-phosphate uridylyltransferase, EC 2.7.7.9
   H(+) + diphosphate(3-) + UDP-D-glucose(2-) <=> H(+) + UTP (3-) + alpha-D-glucose 1-phosphate(2-)  (intracellular)
   Genes: OCU_RS29800 [OCU_09760]

11. alpha-D-Glucose 1-phosphate 1,6-phosphomutase, EC 5.4.2.10, 5.4.2.2, 5.4.2.5, 5.4.2.6, 5.4.2.8
   alpha-D-glucose 6-phosphate(2-) <=> alpha-D-glucose 1-phosphate(2-)  (intracellular)
   Genes: pgm [OCU_38110]

12. UDP-glucose:alpha-D-galactose-1-phosphate uridylyltransferase, EC 2.7.7.12
   alpha-D-galactose 1-phosphate(2-) + UDP-D-glucose(2-) <=> alpha-D-glucose 1-phosphate(2-) + UDP-alpha-D-galactose  (intracellular)
   Genes: galT [OCU_44220]

13. CTP:alpha-D-glucose-1-phosphate cytidylyltransferase, EC 2.7.7.33
   H(+) + diphosphate(3-) + CDP-D-glucose(2-) <=> H(+) + CTP(3-) + alpha-D-glucose 1-phosphate(2-)  (intracellular)
   Genes: rfbF [OCU_30920]

14. ATP:alpha-D-glucose-1-phosphate adenylyltransferase, EC 2.7.7.27
   H(+) + ATP + alpha-D-glucose 1-phosphate(2-) <=> diphosphate(3-) + ADP-D-glucose  (intracellular)
   Genes: glgC [OCU_12630]

15. UTP:N-acetyl-alpha-D-glucosamine-1-phosphate uridylyltransferase, EC 2.7.7.23
   H(+) + diphosphate(3-) + UDP-N-acetyl-alpha-D-glucosamine(2-) <=> H(+) + UTP (3-) + N-acetyl-alpha-D-glucosamine 1-phosphate(2-)  (intracellular)
   Genes: glmU [OCU_10450]

16. Acetyl-CoA:D-glucosamine-1-phosphate N-acetyltransferase, EC 2.3.1.157
   H(+) + CoA + N-acetyl-alpha-D-glucosamine 1-phosphate(2-) <=> acetyl-CoA(4-) + alpha-D-glucosamine 1-phosphate(1-)  (intracellular)
   Genes: glmU [OCU_10450]

17. acetyl-CoA:D-glucosamine-6-phosphate N-acetyltransferase, EC 2.3.1.4
   H(+) + CoA + N-acetyl-D-glucosamine 6-phosphate <=> acetyl-CoA(4-) + 2-ammonio-2-deoxy-D-glucopyranose 6-phosphate(1-)  (intracellular)
   Genes: nagA [OCU_41650]

18. L-glutamine:D-fructose-6-phosphate isomerase (deaminating), EC 2.6.1.16
   L-glutamine zwitterion + beta-D-fructofuranose 6-phosphate(2-) <=> 2-ammonio-2-deoxy-D-glucopyranose 6-phosphate(1-) + L-glutamate  (intracellular)
   Genes: glmS [OCU_42420] or OCU_RS30865 [OCU_11950]

19. N-Acetyl-D-glucosamine-6-phosphate amidohydrolase, EC 3.5.1.25
   H2O + N-acetyl-D-glucosamine 6-phosphate <=> acetate + 2-ammonio-2-deoxy-D-glucopyranose 6-phosphate(1-)  (intracellular)
   Genes: nagA [OCU_41650]

20. D-Glucosamine 1-phosphate 1,6-phosphomutase, EC 5.4.2.10, 5.4.2.2
   alpha-D-glucosamine 1-phosphate(1-) <=> 2-ammonio-2-deoxy-D-glucopyranose 6-phosphate(1-)  (intracellular)
   Genes: glmM [OCU_42500]

21. D-glucosamine-6-phosphate aminohydrolase (ketol isomerizing), EC 3.5.99.6
   H2O + 2-ammonio-2-deoxy-D-glucopyranose 6-phosphate(1-) <=> NH4(+) + beta-D-fructofuranose 6-phosphate(2-)  (intracellular)
   Genes: OCU_RS30865 [OCU_11950] or glmS [OCU_42420]

22. alpha-D-Glucose 6-phosphate ketol-isomerase, EC 5.3.1.9
   beta-D-fructofuranose 6-phosphate(2-) <=> alpha-D-glucose 6-phosphate(2-)  (intracellular)
   Genes: pgi [OCU_09400]

23. ATP:alpha-D-glucose 6-phosphotransferase, EC 2.7.1.1, 2.7.1.2
   H(+) + alpha-D-glucose 6-phosphate(2-) + ADP <=> ATP + alpha-D-glucose  (intracellular)
   Genes: OCU_RS46265 [OCU_43800] or ppgK [OCU_34260]

24. Polyphosphate:D-glucose 6-phosphotransferase, EC 2.7.1.63
   an oligophosphate + alpha-D-glucose <=> an oligophosphate + alpha-D-glucose 6-phosphate(2-)  (intracellular)
   Genes: ppgK [OCU_34260] or OCU_RS46265 [OCU_43800]

25. ATP:D-fructose 6-phosphotransferase, EC 2.7.1.1, 2.7.1.4
   H(+) + ADP + beta-D-fructofuranose 6-phosphate(2-) <=> beta-D-fructofuranose + ATP  (intracellular)
   Genes: OCU_RS29575 [OCU_09280]

26. UTP:alpha-D-galactose-1-phosphate uridylyltransferase, EC 2.7.7.10
   H(+) + diphosphate(3-) + UDP-alpha-D-galactose <=> H(+) + UTP (3-) + alpha-D-galactose 1-phosphate(2-)  (intracellular)
   Genes: galT [OCU_44220]

27. ATP:D-galactose 1-phosphotransferase, EC 2.7.1.6
   H(+) + alpha-D-galactose 1-phosphate(2-) + ADP <=> ATP + D-galactopyranose  (intracellular)
   Genes: OCU_RS46485 [OCU_44210]

28. UDP-glucose 4-epimerase, EC 5.1.3.2
   UDP-D-glucose(2-) <=> UDP-alpha-D-galactose  (intracellular)
   Genes: OCU_RS27155 [OCU_04380] or OCU_RS40075 [OCU_31110] or OCU_RS46740 [OCU_44720] or OCU_RS46940 [OCU_45160]

29. Phosphoenolpyruvate:UDP-N-acetyl-D-glucosamine 1-carboxyvinyl-transferase, EC 2.5.1.7
   UDP-N-acetyl-alpha-D-glucosamine(2-) + phosphoenolpyruvate <=> UDP-N-acetyl-3-O-(1-carboxylatovinyl)-alpha-D-glucosamine + phosphate  (intracellular)
   Genes: murA [OCU_16140]

30. chitobiose N-acetylglucosaminohydrolase, EC 3.2.1.52
   N,N'-diacetylchitobiose + H2O <=> 2 N-acetyl-D-glucosamine  (intracellular)
   Genes: OCU_RS48400 [OCU_48260]

31. CDPglucose 4,6-hydro-lyase, EC 4.2.1.45
   CDP-4-dehydro-6-deoxy-D-glucose(2-) + H2O <=> CDP-D-glucose(2-)  (intracellular)
   Genes: rfbG [OCU_30930]

Genes: pgi, pgm, OCU_RS46265, ppgK, OCU_RS29800, OCU_RS47835, OCU_RS29575, manA, OCU_RS44745, OCU_RS45105, OCU_RS39975, gmd, OCU_RS40030, manB, OCU_RS27155, OCU_RS40075, OCU_RS46740, OCU_RS46940, galT, OCU_RS46485, glmS, OCU_RS30865, rfbF, glgC, glmU, nagA, glmM, murA, OCU_RS47020, OCU_RS48400, rfbG